5'-Deoxyadenosine salvage in an organism or community that the file does not name
Subsystem of Model Exported from COBRA Toolbox (emilpaulitz/PCM), a genome-scale metabolic model of an organism or community that the file does not name. It holds 4 reactions and 1 gene.

1. 5-deoxy-D-ribulose 1-phosphate acetaldehyde-lyase (glycerone-phosphate-forming), EC 4.1.2.62
   5-Deoxy-D-ribulose 1-phosphate + 0.542616 prot_Q9FN41 → 2 H+, proton + Acetaldehyde + glycerone phosphate  (chloroplast)
   Genes: At5g53850
   Rhea 61300, 61301; KEGG R12612; MetaNetX MNXR171636

2. 5-deoxy-D-ribulose 1-phosphate acetaldehyde-lyase (glycerone-phosphate-forming) (reversible), EC 4.1.2.62
   2 H+, proton + Acetaldehyde + glycerone phosphate + 0.527856 prot_Q9FN41 → 5-Deoxy-D-ribulose 1-phosphate  (chloroplast)
   Genes: At5g53850
   Rhea 61300, 61301; KEGG R12612; MetaNetX MNXR171636

3. 5'-Deoxyadenosine phosphorylase
   Orthophosphate + 2 H+, proton + 5'-Deoxyadenosine + 0.951532 prot_Q9FN41 → Adenine + 5-Deoxyribose-1-phosphate  (chloroplast)
   Genes: At5g53850

4. D-5-Deoxyribose 1-phosphate isomerase
   5-Deoxyribose-1-phosphate + 0.951532 prot_Q9FN41 → 5-Deoxy-D-ribulose 1-phosphate  (chloroplast)
   Genes: At5g53850